Transport in an organism or community that the file does not name
Subsystem of allOutput (diCenzo-GC/Rhizobium_review_article), a genome-scale metabolic model of an organism or community that the file does not name. It holds 24 reactions and 114 genes.
The model file names no subsystems; reactions are grouped by the subsystem or pathway that their identifiers have in BiGG, VMH, KEGG or MetaCyc, so a group may be only a fragment of its pathway.

1. NADH dehydrogenase   Complex I, EC 1.6.5.3
   NADH [cytosol] + 4.5 H+ [cytosol] + Ubiquinone-8 [cytosol] → NAD [cytosol] + 3.5 H+ [extracellular space] + Ubiquinol-8 [cytosol]
   Genes: smc01912 and smc01913 and smc01914 and smc01915 and smc01917 and smc01918 and smc01920 and smc01921 and smc01922 and smc01923 and smc01924 and smc01925 and smc01926 and smc01927
   Note: PROTEIN_ASSOCIATION:(NuoA1 and NuoB1 and NuoC1 and NuoD1 and NuoE1 and NuoF1 and NuoG1 and NuoH and NuoI and NuoJ and NuoK1 and NouL and NouM and NouN);KEGG_RID:R02163;PROTEIN_CLASS:1.6.5.3;SUPPORT_LEVEL:Experimental but incomplete;REFERENCES:Cowie et al 2006; This study;Each of nuoB1, nuoE1, and nuoK1 appeared largely dispensible in this TnSeq study when pSymA and pSymB were absent, but not when they were present.  This may suggest that these proteins are required for the optimal functioning of this complex, but may not be absolutely required for it to function.

2. H2O (water) transport via diffusion
   H2O [cytosol] ⇌ H2O [extracellular space]
   Genes: none (spontaneous)
   Note: PROTEIN_ASSOCIATION:Spontaneous;KEGG_RID:;PROTEIN_CLASS:;SUPPORT_LEVEL:;REFERENCES:

3. CO2 (carbon dioxide) transport via diffusion
   CO2 [extracellular space] ⇌ CO2 [cytosol]
   Genes: none (spontaneous)
   Note: PROTEIN_ASSOCIATION:Spontaneous;KEGG_RID:;PROTEIN_CLASS:;SUPPORT_LEVEL:;REFERENCES:

4. O2 (oxygen) transport via diffusion
   O2 [extracellular space] ⇌ O2 [cytosol]
   Genes: none (spontaneous)
   Note: PROTEIN_ASSOCIATION:Spontaneous;KEGG_RID:;PROTEIN_CLASS:;SUPPORT_LEVEL:;REFERENCES:

5. Co2 (cobalt) ABC transport
   H2O [cytosol] + ATP [cytosol] + Co2+ [extracellular space] → ADP [cytosol] + Phosphate [cytosol] + H+ [cytosol] + Co2+ [cytosol]
   Genes: (smb20056 and smb20057 and smb20058) or UnknownC
   Note: PROTEIN_ASSOCIATION:((CbtJ and CbtK and CbtL) or UnknownC);KEGG_RID:;PROTEIN_CLASS:;SUPPORT_LEVEL:Experimental;REFERENCES:Cheng et al 2011;At trace concentrations, this transporter is required for growth (Cheng et al 2011).  However, it is dispensible when cobalt ion concentrations are elevated presumably due to transport via other low affinity mechanisms, with the CorA transporter being one possibility

6. PO4 (phosphate) ABC transport, EC 3.6.3.27, 3.A.1.7.-, 7.3.2.1
   H2O [cytosol] + ATP [cytosol] + Phosphate [extracellular space] → ADP [cytosol] + 2 Phosphate [cytosol] + H+ [cytosol]
   Genes: (smc02146 and (smc02145 and smc02144) and smc02143 and smc02142 and (smc02141 or NonEssential)) or (smb21177 and smb21176 and smb21175 and smb21174)
   Note: PROTEIN_ASSOCIATION:((PstS and (PstC and PstC) and PstA and PstB and (PhoU or NonEssential)) or (PhnC and PnhD and PhnE and PhnT));KEGG_RID:;PROTEIN_CLASS:;SUPPORT_LEVEL:Experimental;REFERENCES:Bardin et al 1996; Voegele et al 1997; Yuan et al 2006; diCenzo et al 2017b;PstSCAB is a high affinity high velocity transporter, PhnCDET is high affinity low velocity.  The pstC gene has a frameshift mutation in the Rm1021 strain, resulting in the annotation of two genes and this transporter haing low rates of activity in Rm1021.  However, this mtuation is absent from the closely related strain Rm2011 

7. Mn (manganese) ABC transport, EC 3.6.3.35, 3.A.1.15.-, 7.2.2.c
   H2O [cytosol] + ATP [cytosol] + Mn2+ [extracellular space] → ADP [cytosol] + Phosphate [cytosol] + Mn2+ [cytosol] + H+ [cytosol]
   Genes: smc02508 and smc02507 and smc02509 and smc02506
   Note: PROTEIN_ASSOCIATION:(SitB and SitC and SitA and SitD);KEGG_RID:;PROTEIN_CLASS:;SUPPORT_LEVEL:Experimental;REFERENCES:Platero et al 2003; Davies and Walker 2007b; This study

8. Fe2 (iron) ABC transport
   H2O [cytosol] + ATP [cytosol] + Fe2+ [extracellular space] → ADP [cytosol] + Phosphate [cytosol] + H+ [cytosol] + Fe2+ [cytosol]
   Genes: (smc01611 and smc01657) and smc01659 and (smc01511 and smc01510) and smc01658
   Note: PROTEIN_ASSOCIATION:((FhuA or FoxA) and FhuP and (HmuU and HmuV) and FhuF);KEGG_RID:;PROTEIN_CLASS:;SUPPORT_LEVEL:Experimental;REFERENCES:Cuív et al 2008;This is a simplified reaction representing the acquisition of Fe2 from xenosiderophores

9. Fe3 (iron) ABC transport, EC 3.6.3.30, 7.2.2.e
   H2O [cytosol] + ATP [cytosol] + fe3 [extracellular space] → ADP [cytosol] + Phosphate [cytosol] + H+ [cytosol] + fe3 [cytosol]
   Genes: (smc00784 and smc00775 and unknown gene) or (smb20363 and smb20364 and smb20365)
   Note: PROTEIN_ASSOCIATION:((FbpA and FbpB and Unknown) or (Smb20363 and Smb20364 and Smb20365));KEGG_RID:;PROTEIN_CLASS:;SUPPORT_LEVEL:Experimental but incomplete;REFERENCES:This study;The two chromosomal genes appeared to be essential only in the absence of pSymA and pSymB in this TnSeq data.  This suggests atleast one more iron transporter is present on one of these replicons, the most likely being the one included in this reaction

10. Zn2 (zinc) ABC transport, EC 3.A.1.15.-, 7.2.2.s
   H2O [cytosol] + ATP [cytosol] + Zn2+ [extracellular space] → ADP [cytosol] + Phosphate [cytosol] + Zn2+ [cytosol] + H+ [cytosol]
   Genes: (smc04244 and smc04245 and smc04243) or UnknownC
   Note: PROTEIN_ASSOCIATION:((ZnuC and ZnuA and ZnuB) or UnknownC);KEGG_RID:;PROTEIN_CLASS:;SUPPORT_LEVEL:Experimental but incomplete;REFERENCES:Vahling-Armstrong et al 2012;An unknown was included as the Znu transporter is only required for growth at low zinc concentrations, suggesting another system is capable of transporting zinc at high zinc concentrations.

11. K (potassium) transport via proton symport, EC 2.A.37.-.-
   H+ [extracellular space] + K+ [extracellular space] ⇌ H+ [cytosol] + K+ [cytosol]
   Genes: (smc00937 and smc01046) or smc00873
   Note: PROTEIN_ASSOCIATION:((TrkH and TrkA) or Kup1);KEGG_RID:;PROTEIN_CLASS:;SUPPORT_LEVEL:Experimental;REFERENCES:Domínguez-Ferreras et al 2009;There are additional K transporters in S. meliloti, but at least one of the two mentioned here are required for growth in lab conditions.

12. Na (sodium) transport via proton antiport
   H+ [cytosol] + Na+ [extracellular space] ⇌ H+ [extracellular space] + Na+ [cytosol]
   Genes: smc00051 and smc00052 and smc00053 and smc00054 and smc00055 and smc00056 and smc00057
   Note: PROTEIN_ASSOCIATION:(PhaA2 and PhaB2 and PhaC2 and PhaD2 and PhaE2 and PhaF2 and PhaG2);KEGG_RID:;PROTEIN_CLASS:;SUPPORT_LEVEL:Experimental but incomplete;REFERENCES:This study;This transporter appeared essential in this TnSeq data, and so it has been included here as the only potential sodium transporter.  But this may be inaccurate, and the essentiality of this transporter may be due to a separate function.  The PhaE1 and PhaF1 proteins appeared largely non-essential in the TnSeq data, and so we have added a NonEssential with these genes.  However, it is also possible that this subunit is es

13. Biotin ABC transporter
   H2O [cytosol] + ATP [cytosol] + BIOT [extracellular space] → ADP [cytosol] + Phosphate [cytosol] + H+ [cytosol] + BIOT [cytosol]
   Genes: smc00964 and smc00963 and smc00962
   Note: PROTEIN_ASSOCIATION:(BioY and BioN and BioM);KEGG_RID:;PROTEIN_CLASS:;SUPPORT_LEVEL:Experimental;REFERENCES:Entcheva et al 2002; Guillén-Navarro et al 2005

14. NH3 (ammonia) transport via diffusion
   NH3 [extracellular space] ⇌ NH3 [cytosol]
   Genes: smc03807
   Note: PROTEIN_ASSOCIATION:AmtB;KEGG_RID:;PROTEIN_CLASS:;SUPPORT_LEVEL:Predicted;REFERENCES:

15. SO4 (sulfate) ABC transport, EC 3.6.3.25
   H2O [cytosol] + ATP [cytosol] + Sulfate [extracellular space] → ADP [cytosol] + Phosphate [cytosol] + Sulfate [cytosol] + H+ [cytosol]
   Genes: smb21132 and (smb21130 or sma2067) and (sma2069 or smb21133) and smb21131
   Note: PROTEIN_ASSOCIATION:(Smb21132 and (CysA1 or CysA1) and (CysP1 or CysP2) and Smb21131);KEGG_RID:;PROTEIN_CLASS:;SUPPORT_LEVEL:Predicted;REFERENCES:

16. SO4 (sulfate) transport via proton symport, EC 2.A.53.-.-
   Sulfate [extracellular space] + H+ [extracellular space] ⇌ Sulfate [cytosol] + H+ [cytosol]
   Genes: smc00476 or smb20070 or UnknownC
   Note: PROTEIN_ASSOCIATION:(SulP or Smb20070 or UnknownC);KEGG_RID:;PROTEIN_CLASS:;SUPPORT_LEVEL:Predicted;REFERENCES:

17. Sucrose ABC transport
   H2O [cytosol] + ATP [cytosol] + Sucrose [extracellular space] → ADP [cytosol] + Phosphate [cytosol] + H+ [cytosol] + Sucrose [cytosol]
   Genes: (smb20325 and smb20326 and smb20327 and smb20328) or (smc03061 and smc03062 and smc03063 and smc03065)
   Note: PROTEIN_ASSOCIATION:((ThuE and ThuF and ThuG and ThuK) or (AglE and AglF and AglG and AglK));KEGG_RID:;PROTEIN_CLASS:;SUPPORT_LEVEL:Experimental;REFERENCES:Willis and Walker 1999; Jensen et al 2002; diCenzo and Finan 2015

18. D-Glucose-ABC transport, EC 7.5.2.-
   H2O [cytosol] + ATP [cytosol] + D-Glucose [extracellular space] → ADP [cytosol] + Phosphate [cytosol] + D-Glucose [cytosol] + H+ [cytosol]
   Genes: (sma0203 and sma0199 and sma0198 and sma0197) or (smb20902 and smb20903 and smb20904) or unknown gene
   Note: PROTEIN_ASSOCIATION:((Sma0203 and Sma0199 and Sma0198 and Sma0197) or (Smb20902 and Smb20903 and Smb20904) or Unknown);KEGG_RID:;PROTEIN_CLASS:;SUPPORT_LEVEL:Experimental but incomplete;REFERENCES:Mauchline et al 2006;The way through which glucose enters the cell is not well known in S. meliloti, but it is likely that many transporters contribute to this process.  For this model, we have included only the two transports induced by glucose as observed by Mauchline et al (2006), and an unknown as there are presumably others.

19. succinate transport via proton symport (2 H) (periplasm)
   Succinate [extracellular space] + 2 H+ [extracellular space] ⇌ Succinate [cytosol] + 2 H+ [cytosol]
   Genes: smb20611
   Note: PROTEIN_ASSOCIATION:DctA;KEGG_RID:;PROTEIN_CLASS:;SUPPORT_LEVEL:Experimental;REFERENCES:Engelke et al 1989; Yurgel and Kahn 2005

20. Cytochrome C reductase, EC 1.10.2.2
   2 Cytochrome c3+ [cytosol] + Ubiquinol-8 [cytosol] → 2 H+ [extracellular space] + 2 Cytochrome c2+ [cytosol] + Ubiquinone-8 [cytosol]
   Genes: smc00189 and smc00188 and smc00187
   Note: PROTEIN_ASSOCIATION:(FbcC and FbcB and FbcF);KEGG_RID:R02161;PROTEIN_CLASS:1.10.2.2;SUPPORT_LEVEL:Experimental;REFERENCES:This study;Based on this TnSeq data, mutations of any of these genes appeared to have a fitness decrease, consistent with their annotated function.  However, their mutation was not lethal as is common in prokaryotes due to alternate ubiquinol oxidases, such as D-lactate dehydrogenase.

21. Cytochrome C oxidase, EC 1.7.2.1, 1.9.3.1
   O2 [cytosol] + 4 H+ [cytosol] + 4 Cytochrome c2+ [cytosol] ⇌ 2 H2O [cytosol] + 4 H+ [extracellular space] + 4 Cytochrome c3+ [cytosol]
   Genes: ((smc00009 and smc00010 and smc00013) or (smc01982 and smc01983 and smc01984 and smc01985)) and ((smc02361 and smc02362 and smc02363 and smc02364) and (smc03847 and smc03848 and smc03849 and smc03850) and smc00012 and smc03851 and smc00248 and smc00085 and smc01471)
   Note: PROTEIN_ASSOCIATION:(((CtaC and CtaD and CtaE) or (CoxM and CoxN and CoxO and CoxP)) and ((CycH and CycJ and CycK and CycL) and (CcmA and CcmB and CcmC and CcmD) and CtaG and CcmG and CcdA and Surf1 and SenC));KEGG_RID:R00081;PROTEIN_CLASS:1.9.3.1;SUPPORT_LEVEL:Experimental but incomplete;REFERENCES:Yurgel et al 2007; Cinege et al 2004; Kereszt et al 1995; Davies and Walker 2007a; Capella et al 2006; Pobigaylo et al 2008; Griffitts and Long 2008;In this TnSeq data, fewer insertions were found in the cta genes than in the cox genes, which may suggeest that the Cta cytochrome c oxidase is the pr

22. PO4 (phosphate) transport via proton symport, EC 2.A.20.-.-
   Phosphate [extracellular space] + 0.5 Ca2+ [extracellular space] + H+ [extracellular space] + 0.5 Mg [extracellular space] ⇌ Phosphate [cytosol] + 0.5 Ca2+ [cytosol] + H+ [cytosol] + 0.5 Mg [cytosol]
   Genes: smc02861 and smc02862
   Note: PROTEIN_ASSOCIATION:(Pit and OrfA);KEGG_RID:;PROTEIN_CLASS:;SUPPORT_LEVEL:Experimental;REFERENCES:Bardin et al 1998; Voegele et al 1997;While the Pit protein has indeed been experimentally shown to transport phosphate, an involvement of OrfA in this process has not been shown.  However, they are co-transcribed as an operon, and so both have been included here.  Pit mediated Pi import in E. coli is dependent on divalent cations and protons.  Therefore, this reaction includes both Mg and Ca as divalent cations, but others could be used also.

23. Ca2 (calcium) transport via proton antiport, EC 2.A.19.-.-
   Ca2+ [cytosol] + H+ [extracellular space] ⇌ Ca2+ [extracellular space] + H+ [cytosol]
   Genes: smc02224 or UnknownC
   Note: PROTEIN_ASSOCIATION:(ChaA or UnknownC);KEGG_RID:;PROTEIN_CLASS:;SUPPORT_LEVEL:Predicted;REFERENCES:

24. Mg (magnesium) transport via diffusion, EC 1.A.35.-.-
   Mg [cytosol] ⇌ Mg [extracellular space]
   Genes: smc00874 or smc00399 or smc01261
   Note: PROTEIN_ASSOCIATION:(CorA2 or CorA1 or MgtE);KEGG_RID:;PROTEIN_CLASS:;SUPPORT_LEVEL:Predicted;REFERENCES:;The MgtE transporter is a magnesium transporter in R. leguminosarum (Hood et al 2015)